Teichoic acid biosynthesis - Streptococcus pneumoniae SPN994039 (serotype 3)
KEGG pathway spno00552
Organism: Streptococcus pneumoniae SPN994039 (serotype 3) (Prokaryotes > Bacteria > Bacilli > Streptococcus)
The steps and any description are KEGG's general ones. This genome's genes are matched to them by orthology.
Class: Metabolism > Glycan biosynthesis and metabolism

## Reactions
  Choline => Choline phosphate. ATP + Choline <=> ADP + Choline phosphate (R01021, EC 2.7.1.32). Catalysed by choline kinase: SPN994039_11240.
  Choline phosphate => CDP-choline. CTP + Choline phosphate <=> Diphosphate + CDP-choline (R01890, EC 2.7.7.15). Catalysed by choline-phosphate cytidylyltransferase: licC (SPN994039_11220).
  CDP-choline + (FucNAc4N)1 (GalNAc)2 (Glc)1 (Rib-ol)1 (P)1 (PP-Und)1 => (Cho)1 (FucNAc4N)1 (GalNAc)2 (Glc)1 (Rib-ol)1 (P)2 (PP-Und)1. CDP-choline + G13199 <=> CMP + G13200 (R12821, EC 2.7.8.-). Catalysed by lipopolysaccharide cholinephosphotransferase: SPN994039_11280.
  (Cho)1 (FucNAc4N)1 (GalNAc)2 (Glc)1 (Rib-ol)1 (P)2 (PP-Und)1 + CDP-choline => (Cho)2 (FucNAc4N)1 (GalNAc)2 (Glc)1 (Rib-ol)1 (P)3 (PP-Und)1. CDP-choline + G13200 <=> CMP + G13201 (R12822, EC 2.7.8.-). Catalysed by teichoic acid cholinephosphotransferase: SPN994039_11290.
  (Cho)2 (FucNAc4N)1 (GalNAc)2 (Glc)1 (Rib-ol)1 (P)3 (PP-Und)1 => (Cho)4 (FucNAc4N)2 (GalNAc)4 (Glc)2 (Rib-ol)2 (*)1 (P)6 (PP-Und)1. n G13201 <=> (n-1) di-trans,poly-cis-Undecaprenyl diphosphate + G13202 (R12823, EC 2.4.1.-). Catalysed by teichoic acid polymerase: SPN994039_11850.
  alpha-Glc-DAG + (Cho)4 (FucNAc4N)2 (GalNAc)4 (Glc)2 (Rib-ol)2 (*)1 (P)6 (PP-Und)1 => (Cho)4 (DAG)1 (FucNAc4N)2 (GalNAc)4 (Glc)3 (Rib-ol)2 (*)1 (P)6. G13202 + alpha-Glc-DAG <=> G13203 + di-trans,poly-cis-Undecaprenyl diphosphate (R12905). Catalysed by lipoteichoic acid ligase: SPN994039_16570.
  di-trans,poly-cis-Undecaprenyl diphosphate => di-trans,poly-cis-Undecaprenyl phosphate. di-trans,poly-cis-Undecaprenyl diphosphate + H2O <=> di-trans,poly-cis-Undecaprenyl phosphate + Orthophosphate (R05627, EC 3.6.1.27). Catalysed by undecaprenyl-diphosphatase: bacA (SPN994039_04340).
  D-Alanine + (DAG)1 (Glc)2 (GlcNAc)1 (Gro)2 (*)1 (P)2 => (Ala)1 (DAG)1 (Glc)2 (GlcNAc)1 (Gro)2 (*)1 (P)2. ATP + D-Alanine + G13185 <=> AMP + Diphosphate + G13186 (R12812, EC 6.1.1.13). Catalysed by D-alanine--poly(phosphoribitol) ligase subunit 1: dltA (SPN994039_19140); membrane protein involved in D-alanine export: dltB (SPN994039_19130); D-alanine transfer protein: dltD (SPN994039_19110); D-alanine--poly(phosphoribitol) ligase subunit 2: dltC (SPN994039_19120).
  D-Alanine + (DAG)1 (Gal)2 (Glc)1 (Gro)2 (*)1 (P)2 => (Ala)1 (DAG)1 (Gal)2 (Glc)1 (Gro)2 (*)1 (P)2. ATP + D-Alanine + G13192 <=> AMP + Diphosphate + G13193 (R12904, EC 6.1.1.13). Catalysed by D-alanine--poly(phosphoribitol) ligase subunit 1: dltA; membrane protein involved in D-alanine export: dltB; D-alanine transfer protein: dltD; D-alanine--poly(phosphoribitol) ligase subunit 2: dltC.
  di-trans,poly-cis-Undecaprenyl phosphate + UDP-AATGal => (FucNAc4N)1 (PP-Und)1. UDP-AATGal + di-trans,poly-cis-Undecaprenyl phosphate <=> G13195 + UMP (R12816, EC 2.7.8.-). Catalysed by AATGal transferase: SPN994039_16040.
  UDP-D-glucose + (FucNAc4N)1 (PP-Und)1 => (FucNAc4N)1 (Glc)1 (PP-Und)1. UDP-D-glucose + G13195 <=> UDP + G13196 (R12817, EC 2.4.1.-). Catalysed by teichoic acid beta-1,3-glucosyltransferase: SPN994039_01340.
  CDP-ribitol + (FucNAc4N)1 (Glc)1 (PP-Und)1 => (FucNAc4N)1 (Glc)1 (Rib-ol)1 (P)1 (PP-Und)1. CDP-ribitol + G13196 <=> CMP + G13197 (R12818). Catalysed by teichoic acid ribitol-phosphate transferase: SPN994039_11880.
  UDP-N-acetyl-D-galactosamine + (FucNAc4N)1 (Glc)1 (Rib-ol)1 (P)1 (PP-Und)1 => (FucNAc4N)1 (GalNAc)1 (Glc)1 (Rib-ol)1 (P)1 (PP-Und)1. UDP-N-acetyl-D-galactosamine + G13197 <=> UDP + G13198 (R12819, EC 2.4.1.-). Catalysed by teichoic acid N-acetylgalactosaminyltransferase: SPN994039_11860.
  UDP-N-acetyl-D-galactosamine + (FucNAc4N)1 (GalNAc)1 (Glc)1 (Rib-ol)1 (P)1 (PP-Und)1 => (FucNAc4N)1 (GalNAc)2 (Glc)1 (Rib-ol)1 (P)1 (PP-Und)1. UDP-N-acetyl-D-galactosamine + G13198 <=> UDP + G13199 (R12820, EC 2.4.1.-). Catalysed by teichoic acid N-acetylgalactosaminyltransferase: SPN994039_11870.
  D-Alanine + alpha-Glycosylated WTA => (Ala)1 (Glc)1 (GlcNAc)1 (Gro)2 (ManNAc)1 (*)1 (P)2 (PP-Und)1. ATP + D-Alanine + alpha-Glycosylated WTA <=> AMP + Diphosphate + G13180 (R12863, EC 6.1.1.13). Catalysed by D-alanine--poly(phosphoribitol) ligase subunit 1: dltA; membrane protein involved in D-alanine export: dltB; D-alanine transfer protein: dltD; D-alanine--poly(phosphoribitol) ligase subunit 2: dltC.
  D-Alanine + beta-Glycosylated WTA => (Ala)1 (Glc)1 (GlcNAc)1 (Gro)1 (ManNAc)1 (Rib-ol)2 (*)1 (P)3 (PP-Und)1. ATP + D-Alanine + beta-Glycosylated WTA <=> AMP + Diphosphate + G13171 (R12867, EC 6.1.1.13). Catalysed by D-alanine--poly(phosphoribitol) ligase subunit 1: dltA; membrane protein involved in D-alanine export: dltB; D-alanine transfer protein: dltD; D-alanine--poly(phosphoribitol) ligase subunit 2: dltC.
  D-Alanine + alpha-O-GlcNAcylated WTA => (Ala)1 (GlcNAc)2 (Gro)2 (ManNAc)1 (Rib-ol)1 (*)1 (P)3 (PP-Und)1. ATP + D-Alanine + alpha-O-GlcNAcylated WTA <=> AMP + Diphosphate + G13175 (R12871, EC 6.1.1.13). Catalysed by D-alanine--poly(phosphoribitol) ligase subunit 1: dltA; membrane protein involved in D-alanine export: dltB; D-alanine transfer protein: dltD; D-alanine--poly(phosphoribitol) ligase subunit 2: dltC.
  D-Alanine + beta-O-GlcNAcylated WTA => (Ala)1 (GlcNAc)2 (Gro)2 (ManNAc)1 (Rib-ol)1 (*)1 (P)3 (PP-Und)1. ATP + D-Alanine + beta-O-GlcNAcylated WTA <=> AMP + Diphosphate + G13177 (R12873, EC 6.1.1.13). Catalysed by D-alanine--poly(phosphoribitol) ligase subunit 1: dltA; membrane protein involved in D-alanine export: dltB; D-alanine transfer protein: dltD; D-alanine--poly(phosphoribitol) ligase subunit 2: dltC.
  D-Alanine + (GlcNAc)2 (Gro)2 (ManNAc)1 (Rib-ol)1 (*)1 (P)3 (PP-Und)1 => (Ala)1 (GlcNAc)2 (Gro)2 (ManNAc)1 (Rib-ol)1 (*)1 (P)3 (PP-Und)1. ATP + D-Alanine + G13178 <=> AMP + Diphosphate + G13179 (R12875, EC 6.1.1.13). Catalysed by D-alanine--poly(phosphoribitol) ligase subunit 1: dltA; membrane protein involved in D-alanine export: dltB; D-alanine transfer protein: dltD; D-alanine--poly(phosphoribitol) ligase subunit 2: dltC.
  UDP-N-acetyl-alpha-D-glucosamine => UDP-2-acetamido-4-dehydro-2,6-dideoxyglucose. UDP-N-acetyl-alpha-D-glucosamine <=> UDP-2-acetamido-4-dehydro-2,6-dideoxyglucose + H2O (R10266, EC 4.2.1.135). Catalysed by UDP-N-acetylglucosamine 4,6-dehydratase: SPN994039_01350.
  UDP-2-acetamido-4-dehydro-2,6-dideoxyglucose => UDP-AATGal. UDP-2-acetamido-4-dehydro-2,6-dideoxyglucose + L-Glutamate <=> UDP-AATGal + 2-Oxoglutarate (R12906, EC 2.6.1.-). Catalysed by UDP-4-amino-4,6-dideoxy-N-acetyl-beta-L-altrosamine / UDP-2-acetamido-4-dehydro-2,6-dideoxyglucose transaminase: SPN994039_16030.
  UDP-D-glucose + 1,2-Diacyl-sn-glycerol => alpha-Glc-DAG. UDP-D-glucose + 1,2-Diacyl-sn-glycerol <=> UDP + alpha-Glc-DAG (R12902, EC 2.4.1.337). Catalysed by 1,2-diacylglycerol 3-alpha-glucosyltransferase: SPN994039_09770.
  UDP-D-galactose + alpha-Glc-DAG => GalGlc-DAG. UDP-D-galactose + alpha-Glc-DAG <=> UDP + GalGlc-DAG (R12903, EC 2.4.1.-). Catalysed by 1,2-diacylglycerol-3-alpha-glucose alpha-1,2-galactosyltransferase: SPN994039_09760.

## Other genes on the map
  SPN994039_11890: cell envelope-related transcriptional attenuator domain protein [K01005; EC 2.7.8.-]
  SPN994039_17040: LytR family regulatory protein [K01005; EC 2.7.8.-]
